# Biosynthesis of amino acids - Synechocystis sp. PCC 6803 GT-I
KEGG pathway syt01230
Organism: Synechocystis sp. PCC 6803 GT-I (Prokaryotes > Bacteria > Cyanobacteriota > Synechocystis)
Derived from the reference map by orthology, which does not show that the pathway is active here.
Class: Pathway map

This map presents a modular architecture of the biosynthesis pathways of twenty amino acids, which may be viewed as consisting of the core part and its extensions. The core part is the KEGG module for conversion of three-carbon compounds from glyceraldehyde-3P to pyruvate, together with the pathways around serine and glycine. This KEGG module is the most conserved one in the KEGG MODULE database and is found in almost all the completely sequenced genomes. The extensions are the pathways containing the reaction modules RM001, RM033, RM032, and RM002 for biosynthesis of branched-chain amino acids (left) and basic amino acids (bottom), and the pathways for biosynthesis of histidine and aromatic amino acids (top right). It is interesting to note that the so-called essential amino acids that cannot be synthesized in human and other organisms generally appear in these extensions. Furthermore, the bottom extension of basic amino acids appears to be most divergent containing multiple pathways for lysine biosynthesis and multiple gene sets for arginine biosynthesis.

[Valine/isoleucine biosynthesis, pyruvate => valine / 2-oxobutanoate => isoleucine (module M00019, complete in this genome)]
1. Pyruvate => (S)-2-Acetolactate. (S)-2-Acetolactate + CO2 <=> 2 Pyruvate (R00226, EC 2.2.1.6). Catalysed by acetolactate synthase I/II/III large subunit: ilvG (SYNGTI_1401), ilvB (SYNGTI_1408); acetolactate synthase I/III small subunit: ilvN (SYNGTI_2311).
2. (S)-2-Acetolactate <=> 3-Hydroxy-3-methyl-2-oxobutanoic acid (R05071, EC 1.1.1.86). Catalysed by ketol-acid reductoisomerase: ilvC (SYNGTI_2961).
3. 3-Hydroxy-3-methyl-2-oxobutanoic acid => (R)-2,3-Dihydroxy-3-methylbutanoate. (R)-2,3-Dihydroxy-3-methylbutanoate + NADP+ <=> 3-Hydroxy-3-methyl-2-oxobutanoic acid + NADPH + H+ (R04440, EC 1.1.1.86). Catalysed by ketol-acid reductoisomerase: ilvC.
  Alternative to steps 2-3: (S)-2-Acetolactate => (R)-2,3-Dihydroxy-3-methylbutanoate. (R)-2,3-Dihydroxy-3-methylbutanoate + NADP+ <=> (S)-2-Acetolactate + NADPH + H+ (R04439, EC 1.1.1.86). Catalysed by ketol-acid reductoisomerase: ilvC.
4. (R)-2,3-Dihydroxy-3-methylbutanoate => 3-Methyl-2-oxobutanoic acid. (R)-2,3-Dihydroxy-3-methylbutanoate <=> 3-Methyl-2-oxobutanoic acid + H2O (R04441, EC 4.2.1.9). Catalysed by dihydroxy-acid dehydratase: ilvD (SYNGTI_3100).
5. 3-Methyl-2-oxobutanoic acid <=> L-Valine. L-Valine + 2-Oxoglutarate <=> 3-Methyl-2-oxobutanoic acid + L-Glutamate (R01214, EC 2.6.1.42). Catalysed by branched-chain amino acid aminotransferase: ilvE (SYNGTI_2828).
6. New starting compound: 2-Oxobutanoate => (S)-2-Aceto-2-hydroxybutanoate. Pyruvate + 2-Oxobutanoate <=> (S)-2-Aceto-2-hydroxybutanoate + CO2 (R08648, EC 2.2.1.6). Catalysed by acetolactate synthase I/II/III large subunit: ilvG, ilvB; acetolactate synthase I/III small subunit: ilvN.
7. (S)-2-Aceto-2-hydroxybutanoate <=> (R)-3-Hydroxy-3-methyl-2-oxopentanoate (R05069, EC 1.1.1.86). Catalysed by ketol-acid reductoisomerase: ilvC.
8. (R)-3-Hydroxy-3-methyl-2-oxopentanoate => (R)-2,3-Dihydroxy-3-methylpentanoate. (R)-2,3-Dihydroxy-3-methylpentanoate + NADP+ <=> (R)-3-Hydroxy-3-methyl-2-oxopentanoate + NADPH + H+ (R05068, EC 1.1.1.86). Catalysed by ketol-acid reductoisomerase: ilvC.
9. (R)-2,3-Dihydroxy-3-methylpentanoate => (S)-3-Methyl-2-oxopentanoic acid. (R)-2,3-Dihydroxy-3-methylpentanoate <=> (S)-3-Methyl-2-oxopentanoic acid + H2O (R05070, EC 4.2.1.9). Catalysed by dihydroxy-acid dehydratase: ilvD.
10. (S)-3-Methyl-2-oxopentanoic acid <=> L-Isoleucine. L-Isoleucine + 2-Oxoglutarate <=> (S)-3-Methyl-2-oxopentanoic acid + L-Glutamate (R02199, EC 2.6.1.42). Catalysed by branched-chain amino acid aminotransferase: ilvE.

[Lysine biosynthesis, DAP aminotransferase pathway, aspartate => lysine (module M00527, complete in this genome)]
1. L-Aspartate => 4-Phospho-L-aspartate. ATP + L-Aspartate <=> ADP + 4-Phospho-L-aspartate (R00480, EC 2.7.2.4). Catalysed by aspartate kinase: lysC (SYNGTI_2971).
2. 4-Phospho-L-aspartate => L-Aspartate 4-semialdehyde. L-Aspartate 4-semialdehyde + Orthophosphate + NADP+ <=> 4-Phospho-L-aspartate + NADPH + H+ (R02291, EC 1.2.1.11). Catalysed by aspartate-semialdehyde dehydrogenase: asd (SYNGTI_2905).
3. L-Aspartate 4-semialdehyde => (2S,4S)-4-Hydroxy-2,3,4,5-tetrahydrodipicolinate. L-Aspartate 4-semialdehyde + Pyruvate <=> (2S,4S)-4-Hydroxy-2,3,4,5-tetrahydrodipicolinate + H2O (R10147, EC 4.3.3.7). Catalysed by 4-hydroxy-tetrahydrodipicolinate synthase: dapA (SYNGTI_2906).
4. (2S,4S)-4-Hydroxy-2,3,4,5-tetrahydrodipicolinate => 2,3,4,5-Tetrahydrodipicolinate. 2,3,4,5-Tetrahydrodipicolinate + NAD+ + H2O <=> (2S,4S)-4-Hydroxy-2,3,4,5-tetrahydrodipicolinate + NADH + H+ (R04198, EC 1.17.1.8). Catalysed by 4-hydroxy-tetrahydrodipicolinate reductase: dapB (SYNGTI_0066). Alternatively: 2,3,4,5-Tetrahydrodipicolinate + NADP+ + H2O <=> (2S,4S)-4-Hydroxy-2,3,4,5-tetrahydrodipicolinate + NADPH + H+ (R04199, EC 1.17.1.8). Catalysed by 4-hydroxy-tetrahydrodipicolinate reductase: dapB.
5. 2,3,4,5-Tetrahydrodipicolinate => LL-2,6-Diaminoheptanedioate. LL-2,6-Diaminoheptanedioate + 2-Oxoglutarate <=> 2,3,4,5-Tetrahydrodipicolinate + L-Glutamate + H2O (R07613, EC 2.6.1.83). Catalysed by LL-diaminopimelate aminotransferase: aspC (SYNGTI_2239), sll0480 (SYNGTI_2620).
6. LL-2,6-Diaminoheptanedioate <=> meso-2,6-Diaminoheptanedioate (R02735, EC 5.1.1.7). Catalysed by diaminopimelate epimerase: dapF (SYNGTI_3078).
7. meso-2,6-Diaminoheptanedioate => L-Lysine. meso-2,6-Diaminoheptanedioate <=> L-Lysine + CO2 (R00451, EC 4.1.1.20). Catalysed by diaminopimelate decarboxylase: lysA (SYNGTI_2867).

[Glycolysis, core module involving three-carbon compounds (module M00002, complete in this genome)]
1. Glycerone phosphate <=> D-Glyceraldehyde 3-phosphate. D-Glyceraldehyde 3-phosphate <=> Glycerone phosphate (R01015, EC 5.3.1.1). Catalysed by triosephosphate isomerase (TIM): tpi (SYNGTI_2179).
2. D-Glyceraldehyde 3-phosphate <=> 3-Phospho-D-glyceroyl phosphate. D-Glyceraldehyde 3-phosphate + Orthophosphate + NAD+ <=> 3-Phospho-D-glyceroyl phosphate + NADH + H+ (R01061, EC 1.2.1.12, 1.2.1.59). Catalysed by glyceraldehyde 3-phosphate dehydrogenase (phosphorylating): gap1 (SYNGTI_1035); glyceraldehyde-3-phosphate dehydrogenase (NAD(P)+) (phosphorylating): gap2 (SYNGTI_2928). Alternatively: D-Glyceraldehyde 3-phosphate + Orthophosphate + NADP+ <=> 3-Phospho-D-glyceroyl phosphate + NADPH + H+ (R01063, EC 1.2.1.59). Catalysed by glyceraldehyde-3-phosphate dehydrogenase (NAD(P)+) (phosphorylating): gap2.
3. 3-Phospho-D-glyceroyl phosphate <=> 3-Phospho-D-glycerate. ATP + 3-Phospho-D-glycerate <=> ADP + 3-Phospho-D-glyceroyl phosphate (R01512, EC 2.7.2.3). Catalysed by phosphoglycerate kinase: pgk (SYNGTI_1949).
4. 3-Phospho-D-glycerate <=> 2-Phospho-D-glycerate. 2-Phospho-D-glycerate <=> 3-Phospho-D-glycerate (R01518, EC 5.4.2.12). Catalysed by 2,3-bisphosphoglycerate-independent phosphoglycerate mutase: yibO (SYNGTI_2039).
5. 2-Phospho-D-glycerate <=> Phosphoenolpyruvate. 2-Phospho-D-glycerate <=> Phosphoenolpyruvate + H2O (R00658, EC 4.2.1.11). Catalysed by enolase 1/2/3: eno (SYNGTI_3042).
6. Phosphoenolpyruvate => Pyruvate. ATP + Pyruvate <=> ADP + Phosphoenolpyruvate (R00200, EC 2.7.1.40). Catalysed by pyruvate kinase: pykF (SYNGTI_1000), pykF (SYNGTI_2658).

[Tryptophan biosynthesis, chorismate => tryptophan (module M00023, complete in this genome)]
1. Chorismate => Anthranilate. Chorismate + Ammonia <=> Anthranilate + Pyruvate + H2O (R00985, EC 4.1.3.27). Catalysed by anthranilate synthase component I: trpE (SYNGTI_0112); anthranilate synthase component II: trpG (SYNGTI_2315). Alternatively: Chorismate + L-Glutamine <=> Anthranilate + Pyruvate + L-Glutamate (R00986, EC 4.1.3.27). Catalysed by anthranilate synthase component I: trpE; anthranilate synthase component II: trpG.
2. Anthranilate => N-(5-Phospho-D-ribosyl)anthranilate. N-(5-Phospho-D-ribosyl)anthranilate + Diphosphate <=> Anthranilate + 5-Phospho-alpha-D-ribose 1-diphosphate (R01073, EC 2.4.2.18). Catalysed by anthranilate phosphoribosyltransferase: trpD (SYNGTI_1086).
3. N-(5-Phospho-D-ribosyl)anthranilate <=> 1-(2-Carboxyphenylamino)-1-deoxy-D-ribulose 5-phosphate (R03509, EC 5.3.1.24). Catalysed by phosphoribosylanthranilate isomerase: trpF (SYNGTI_1964).
4. 1-(2-Carboxyphenylamino)-1-deoxy-D-ribulose 5-phosphate => Indoleglycerol phosphate. 1-(2-Carboxyphenylamino)-1-deoxy-D-ribulose 5-phosphate <=> Indoleglycerol phosphate + CO2 + H2O (R03508, EC 4.1.1.48). Catalysed by indole-3-glycerol phosphate synthase: trpC (SYNGTI_2899).
5. Indoleglycerol phosphate => L-Tryptophan. L-Serine + Indoleglycerol phosphate <=> L-Tryptophan + D-Glyceraldehyde 3-phosphate + H2O (R02722, EC 4.2.1.20). Catalysed by tryptophan synthase alpha chain: trpA (SYNGTI_0296); tryptophan synthase beta chain: trpB (SYNGTI_2873).

[Threonine biosynthesis, aspartate => homoserine => threonine (module M00018, complete in this genome)]
1. L-Aspartate => 4-Phospho-L-aspartate. Reaction R00480 (lysC), as in step 1 of module M00527.
2. 4-Phospho-L-aspartate => L-Aspartate 4-semialdehyde. Reaction R02291 (asd), as in step 2 of module M00527.
3. L-Aspartate 4-semialdehyde => L-Homoserine. L-Homoserine + NAD+ <=> L-Aspartate 4-semialdehyde + NADH + H+ (R01773, EC 1.1.1.3). Catalysed by homoserine dehydrogenase: thrA (SYNGTI_2361). Alternatively: L-Homoserine + NADP+ <=> L-Aspartate 4-semialdehyde + NADPH + H+ (R01775, EC 1.1.1.3). Catalysed by homoserine dehydrogenase: thrA.
4. L-Homoserine => O-Phospho-L-homoserine. ATP + L-Homoserine <=> ADP + O-Phospho-L-homoserine (R01771, EC 2.7.1.39). Catalysed by homoserine kinase: thrB (SYNGTI_1115).
5. O-Phospho-L-homoserine => L-Threonine. O-Phospho-L-homoserine + H2O <=> L-Threonine + Orthophosphate (R01466, EC 4.2.3.1). Catalysed by threonine synthase: thrC (SYNGTI_1182), thrC (SYNGTI_1707).

[Ornithine biosynthesis, glutamate => ornithine (module M00028, complete in this genome)]
1. L-Glutamate => N-Acetyl-L-glutamate. Acetyl-CoA + L-Glutamate <=> CoA + N-Acetyl-L-glutamate (R00259, EC 2.3.1.1). Catalysed by glutamate N-acetyltransferase / amino-acid N-acetyltransferase: argJ (SYNGTI_1633).
2. N-Acetyl-L-glutamate => N-Acetyl-L-glutamate 5-phosphate. ATP + N-Acetyl-L-glutamate <=> ADP + N-Acetyl-L-glutamate 5-phosphate (R02649, EC 2.7.2.8). Catalysed by acetylglutamate kinase: argB (SYNGTI_0782).
3. N-Acetyl-L-glutamate 5-phosphate => N-Acetyl-L-glutamate 5-semialdehyde. N-Acetyl-L-glutamate 5-semialdehyde + Orthophosphate + NADP+ <=> N-Acetyl-L-glutamate 5-phosphate + NADPH + H+ (R03443, EC 1.2.1.38). Catalysed by N-acetyl-gamma-glutamyl-phosphate reductase: argC (SYNGTI_2594).
4. N-Acetyl-L-glutamate 5-semialdehyde => N-Acetylornithine. N-Acetylornithine + 2-Oxoglutarate <=> N-Acetyl-L-glutamate 5-semialdehyde + L-Glutamate (R02283, EC 2.6.1.11). Catalysed by acetylornithine/N-succinyldiaminopimelate aminotransferase: argD (SYNGTI_0584).
5. N-Acetylornithine => L-Ornithine. N-Acetylornithine + L-Glutamate <=> L-Ornithine + N-Acetyl-L-glutamate (R02282, EC 2.3.1.35). Catalysed by glutamate N-acetyltransferase / amino-acid N-acetyltransferase: argJ.

[Pentose phosphate pathway, non-oxidative phase, fructose-6P => ribose-5P (module M00007, complete in this genome)]
1. D-Fructose 6-phosphate + D-Glyceraldehyde 3-phosphate <=> D-Erythrose 4-phosphate + D-Xylulose 5-phosphate (R01067, EC 2.2.1.1). Catalysed by transketolase: tktA (SYNGTI_0736).
2. D-Erythrose 4-phosphate + D-Fructose 6-phosphate <=> Sedoheptulose 7-phosphate + D-Glyceraldehyde 3-phosphate. Sedoheptulose 7-phosphate + D-Glyceraldehyde 3-phosphate <=> D-Erythrose 4-phosphate + D-Fructose 6-phosphate (R08575, EC 2.2.1.2). Catalysed by transaldolase: talB (SYNGTI_0236).
3. Sedoheptulose 7-phosphate + D-Glyceraldehyde 3-phosphate <=> D-Ribose 5-phosphate + D-Xylulose 5-phosphate (R01641, EC 2.2.1.1). Catalysed by transketolase: tktA.
4. D-Xylulose 5-phosphate <=> D-Ribulose 5-phosphate. D-Ribulose 5-phosphate <=> D-Xylulose 5-phosphate (R01529, EC 5.1.3.1). Catalysed by ribulose-phosphate 3-epimerase: cfxE (SYNGTI_1562).
5. D-Ribulose 5-phosphate <=> D-Ribose 5-phosphate. D-Ribose 5-phosphate <=> D-Ribulose 5-phosphate (R01056, EC 5.3.1.6). Catalysed by ribose 5-phosphate isomerase A: rpiA (SYNGTI_2449); ribose 5-phosphate isomerase B: rpiB (SYNGTI_1753).

[Citrate cycle, first carbon oxidation, oxaloacetate => 2-oxoglutarate (module M00010, complete in this genome)]
1. Oxaloacetate + Acetyl-CoA => Citrate. Citrate + CoA <=> Acetyl-CoA + H2O + Oxaloacetate (R00351, EC 2.3.3.1, 2.3.3.5). Catalysed by citrate synthase: gltA (SYNGTI_2297).
2. Citrate => Isocitrate. Citrate <=> cis-Aconitate + H2O (R01325, EC 4.2.1.3). Catalysed by aconitate hydratase 2 / 2-methylisocitrate dehydratase: slr0665 (SYNGTI_2984). Then: Isocitrate <=> cis-Aconitate + H2O (R01900, EC 4.2.1.3). Catalysed by aconitate hydratase 2 / 2-methylisocitrate dehydratase: slr0665. Alternatively: Citrate <=> Isocitrate (R01324, EC 4.2.1.3). Catalysed by aconitate hydratase 2 / 2-methylisocitrate dehydratase: slr0665.
3. Isocitrate => 2-Oxoglutarate. Isocitrate + NADP+ <=> Oxalosuccinate + NADPH + H+ (R01899, EC 1.1.1.42). Catalysed by isocitrate dehydrogenase: icd (SYNGTI_0259). Then: Oxalosuccinate <=> 2-Oxoglutarate + CO2 (R00268, EC 1.1.1.42). Catalysed by isocitrate dehydrogenase: icd. Alternatively: Isocitrate + NADP+ <=> 2-Oxoglutarate + CO2 + NADPH + H+ (R00267, EC 1.1.1.42). Catalysed by isocitrate dehydrogenase: icd.

[Proline biosynthesis, glutamate => proline (module M00015, complete in this genome)]
1. L-Glutamate => L-Glutamyl 5-phosphate. ATP + L-Glutamate <=> ADP + L-Glutamyl 5-phosphate (R00239, EC 2.7.2.11). Catalysed by glutamate 5-kinase: proB (SYNGTI_0521).
2. L-Glutamyl 5-phosphate => L-Glutamate 5-semialdehyde. L-Glutamate 5-semialdehyde + Orthophosphate + NADP+ <=> L-Glutamyl 5-phosphate + NADPH + H+ (R03313, EC 1.2.1.41). Catalysed by glutamate-5-semialdehyde dehydrogenase: proA (SYNGTI_2342), proA (SYNGTI_2435).
3. L-Glutamate 5-semialdehyde => (S)-1-Pyrroline-5-carboxylate. L-Glutamate 5-semialdehyde <=> (S)-1-Pyrroline-5-carboxylate + H2O (R03314). Non-enzymatic.
4. (S)-1-Pyrroline-5-carboxylate => L-Proline. L-Proline + NADP+ <=> (S)-1-Pyrroline-5-carboxylate + NADPH + H+ (R01251, EC 1.5.1.2). Catalysed by pyrroline-5-carboxylate reductase: proC (SYNGTI_2974).

[Arginine biosynthesis, ornithine => arginine (module M00844, complete in this genome)]
1. Carbamoyl phosphate + L-Ornithine => L-Citrulline. Carbamoyl phosphate + L-Ornithine <=> Orthophosphate + L-Citrulline (R01398, EC 2.1.3.3). Catalysed by ornithine carbamoyltransferase: argF (SYNGTI_2883).
2. L-Citrulline + L-Aspartate => N-(L-Arginino)succinate. ATP + L-Citrulline + L-Aspartate <=> AMP + Diphosphate + N-(L-Arginino)succinate (R01954, EC 6.3.4.5). Catalysed by argininosuccinate synthase: argG (SYNGTI_3134).
3. N-(L-Arginino)succinate => L-Arginine + Fumarate. N-(L-Arginino)succinate <=> Fumarate + L-Arginine (R01086, EC 4.3.2.1). Catalysed by argininosuccinate lyase: argH (SYNGTI_0709).

[Cysteine biosynthesis, serine => cysteine (module M00021, complete in this genome)]
1. L-Serine => O-Acetyl-L-serine. L-Serine + Acetyl-CoA <=> O-Acetyl-L-serine + CoA (R00586, EC 2.3.1.30). Catalysed by serine O-acetyltransferase: cysE (SYNGTI_1592).
2. O-Acetyl-L-serine + Hydrogen sulfide => L-Cysteine. O-Acetyl-L-serine + Hydrogen sulfide <=> L-Cysteine + Acetate (R00897, EC 2.5.1.47). Catalysed by cysteine synthase: cysM (SYNGTI_0086), cysK (SYNGTI_0876).

[Histidine biosynthesis, PRPP => histidine (module M00026, partly present)]
1. 5-Phospho-alpha-D-ribose 1-diphosphate => 1-(5-Phospho-D-ribosyl)-ATP. 1-(5-Phospho-D-ribosyl)-ATP + Diphosphate <=> ATP + 5-Phospho-alpha-D-ribose 1-diphosphate (R01071, EC 2.4.2.17). Catalysed by ATP phosphoribosyltransferase: hisG (SYNGTI_2891); ATP phosphoribosyltransferase regulatory subunit: hisS (SYNGTI_2995).
2. 1-(5-Phospho-D-ribosyl)-ATP => Phosphoribosyl-AMP. 1-(5-Phospho-D-ribosyl)-ATP + H2O <=> Phosphoribosyl-AMP + Diphosphate (R04035, EC 3.6.1.31). Catalysed by phosphoribosyl-AMP cyclohydrolase / phosphoribosyl-ATP pyrophosphohydrolase: hisI (SYNGTI_3168).
3. Phosphoribosyl-AMP => 5-(5-Phospho-D-ribosylaminoformimino)-1-(5-phosphoribosyl)-imidazole-4-carboxamide. Phosphoribosyl-AMP + H2O <=> 5-(5-Phospho-D-ribosylaminoformimino)-1-(5-phosphoribosyl)-imidazole-4-carboxamide (R04037, EC 3.5.4.19). Catalysed by phosphoribosyl-AMP cyclohydrolase / phosphoribosyl-ATP pyrophosphohydrolase: hisI.
4. 5-(5-Phospho-D-ribosylaminoformimino)-1-(5-phosphoribosyl)-imidazole-4-carboxamide <=> N-(5'-Phospho-D-1'-ribulosylformimino)-5-amino-1-(5''-phospho-D-ribosyl)-4-imidazolecarboxamide (R04640, EC 5.3.1.16). Catalysed by phosphoribosylformimino-5-aminoimidazole carboxamide ribotide isomerase: hisA (SYNGTI_2963).
5. N-(5'-Phospho-D-1'-ribulosylformimino)-5-amino-1-(5''-phospho-D-ribosyl)-4-imidazolecarboxamide => D-erythro-1-(Imidazol-4-yl)glycerol 3-phosphate. N-(5'-Phospho-D-1'-ribulosylformimino)-5-amino-1-(5''-phospho-D-ribosyl)-4-imidazolecarboxamide + L-Glutamine <=> D-erythro-1-(Imidazol-4-yl)glycerol 3-phosphate + 1-(5'-Phosphoribosyl)-5-amino-4-imidazolecarboxamide + L-Glutamate (R04558, EC 4.3.2.10). Catalysed by imidazole glycerol-phosphate synthase subunit HisF: hisF (SYNGTI_1617); imidazole glycerol-phosphate synthase subunit HisH: hisH (SYNGTI_2595).
6. D-erythro-1-(Imidazol-4-yl)glycerol 3-phosphate => 3-(Imidazol-4-yl)-2-oxopropyl phosphate. D-erythro-1-(Imidazol-4-yl)glycerol 3-phosphate <=> 3-(Imidazol-4-yl)-2-oxopropyl phosphate + H2O (R03457, EC 4.2.1.19). Catalysed by imidazoleglycerol-phosphate dehydratase: hisB (SYNGTI_2608).
7. 3-(Imidazol-4-yl)-2-oxopropyl phosphate => L-Histidinol phosphate. L-Histidinol phosphate + 2-Oxoglutarate <=> 3-(Imidazol-4-yl)-2-oxopropyl phosphate + L-Glutamate (R03243, EC 2.6.1.9). Catalysed by histidinol-phosphate aminotransferase: hisC (SYNGTI_1285).
8. L-Histidinol phosphate => L-Histidinol. Reaction R03013. No gene is listed for this step.
9. L-Histidinol => L-Histidinal. L-Histidinol + NAD+ <=> L-Histidinal + NADH + H+ (R03012, EC 1.1.1.23). Catalysed by histidinol dehydrogenase: hisD (SYNGTI_0387), hisD (SYNGTI_0504).
10. L-Histidinal => L-Histidine. L-Histidinal + H2O + NAD+ <=> L-Histidine + NADH + H+ (R01163, EC 1.1.1.23). Catalysed by histidinol dehydrogenase: hisD.

[Shikimate pathway, phosphoenolpyruvate + erythrose-4P => chorismate (module M00022, partly present)]
1. Phosphoenolpyruvate + D-Erythrose 4-phosphate => 2-Dehydro-3-deoxy-D-arabino-heptonate 7-phosphate. Phosphoenolpyruvate + D-Erythrose 4-phosphate + H2O <=> 2-Dehydro-3-deoxy-D-arabino-heptonate 7-phosphate + Orthophosphate (R01826, EC 2.5.1.54). Catalysed by 3-deoxy-7-phosphoheptulonate synthase: ccmA (SYNGTI_0304).
2. 2-Dehydro-3-deoxy-D-arabino-heptonate 7-phosphate => 3-Dehydroquinate. 2-Dehydro-3-deoxy-D-arabino-heptonate 7-phosphate <=> 3-Dehydroquinate + Orthophosphate (R03083, EC 4.2.3.4). Catalysed by 3-dehydroquinate synthase: aroB (SYNGTI_1493).
3. 3-Dehydroquinate => 3-Dehydroshikimate. 3-Dehydroquinate <=> 3-Dehydroshikimate + H2O (R03084, EC 4.2.1.10). Catalysed by 3-dehydroquinate dehydratase II: aroQ (SYNGTI_0824).
4. 3-Dehydroshikimate => Shikimate. Reaction R02413. No gene is listed for this step.
5. Shikimate => Shikimate 3-phosphate. ATP + Shikimate <=> ADP + Shikimate 3-phosphate (R02412, EC 2.7.1.71). Catalysed by shikimate kinase: aroK (SYNGTI_0235).
6. Shikimate 3-phosphate => 5-O-(1-Carboxyvinyl)-3-phosphoshikimate. Phosphoenolpyruvate + Shikimate 3-phosphate <=> Orthophosphate + 5-O-(1-Carboxyvinyl)-3-phosphoshikimate (R03460, EC 2.5.1.19). Catalysed by 3-phosphoshikimate 1-carboxyvinyltransferase: aroA (SYNGTI_1905).
7. 5-O-(1-Carboxyvinyl)-3-phosphoshikimate => Chorismate. 5-O-(1-Carboxyvinyl)-3-phosphoshikimate <=> Chorismate + Orthophosphate (R01714, EC 4.2.3.5). Catalysed by chorismate synthase: aroC (SYNGTI_0841).

[Phenylalanine biosynthesis, chorismate => phenylpyruvate => phenylalanine (module M00024, partly present)]
1. Chorismate <=> Prephenate (R01715, EC 5.4.99.5). Catalysed by chorismate mutase: aroH (SYNGTI_2665).
2. Prephenate => Phenylpyruvate. Prephenate <=> Phenylpyruvate + H2O + CO2 (R01373, EC 4.2.1.51). Catalysed by prephenate dehydratase: pheA (SYNGTI_0247).
3. Phenylpyruvate => L-Phenylalanine. L-Phenylalanine + 2-Oxoglutarate <=> Phenylpyruvate + L-Glutamate (R00694, EC 2.6.1.1, 2.6.1.9). Catalysed by aspartate aminotransferase: aspC (SYNGTI_2296); histidinol-phosphate aminotransferase: hisC.

[Isoleucine biosynthesis, pyruvate => 2-oxobutanoate (module M00535, partly present)]
1. Pyruvate => (R)-2-Methylmalate. Reaction R07399. No gene is listed for this step.
2. (R)-2-Methylmalate => 2-Methylmaleate. (R)-2-Methylmalate <=> 2-Methylmaleate + H2O (R03896, EC 4.2.1.35). Catalysed by 3-isopropylmalate/(R)-2-methylmalate dehydratase large subunit: leuC (SYNGTI_3031); 3-isopropylmalate/(R)-2-methylmalate dehydratase small subunit: leuD (SYNGTI_1723).
3. 2-Methylmaleate => D-erythro-3-Methylmalate. 2-Methylmaleate + H2O <=> D-erythro-3-Methylmalate (R03898, EC 4.2.1.35). Catalysed by 3-isopropylmalate/(R)-2-methylmalate dehydratase large subunit: leuC; 3-isopropylmalate/(R)-2-methylmalate dehydratase small subunit: leuD.
4. D-erythro-3-Methylmalate => 2-Oxobutanoate. 2-Oxobutanoate + CO2 + NADH + H+ <=> D-erythro-3-Methylmalate + NAD+ (R00994, EC 1.1.1.85). Catalysed by 3-isopropylmalate dehydrogenase: leuB (SYNGTI_1452).

[Formaldehyde assimilation, ribulose monophosphate pathway (module M00345, partly present)]
1. D-Ribulose 5-phosphate + Formaldehyde <=> D-arabino-Hex-3-ulose 6-phosphate. Reaction R05338. No gene is listed for this step.
2. D-arabino-Hex-3-ulose 6-phosphate <=> D-Fructose 6-phosphate. Reaction R05339. No gene is listed for this step.
3. D-Fructose 6-phosphate <=> D-Fructose 1,6-bisphosphate. ATP + D-Fructose 6-phosphate <=> ADP + D-Fructose 1,6-bisphosphate (R00756, EC 2.7.1.11). Catalysed by ATP-dependent phosphofructokinase / diphosphate-dependent phosphofructokinase: pfkA (SYNGTI_0269), pfkA (SYNGTI_2806).
4. D-Fructose 1,6-bisphosphate <=> D-Glyceraldehyde 3-phosphate. D-Fructose 1,6-bisphosphate <=> Glycerone phosphate + D-Glyceraldehyde 3-phosphate (R01068, EC 4.1.2.13). Catalysed by fructose-bisphosphate aldolase, class I: fda (SYNGTI_1829); fructose-bisphosphate aldolase, class II: fbaA (SYNGTI_2218).

[Further reactions]
  N-Succinyl-2-L-amino-6-oxoheptanedioate => N-Succinyl-LL-2,6-diaminoheptanedioate. N-Succinyl-LL-2,6-diaminoheptanedioate + 2-Oxoglutarate <=> N-Succinyl-2-L-amino-6-oxoheptanedioate + L-Glutamate (R04475, EC 2.6.1.17). Catalysed by acetylornithine/N-succinyldiaminopimelate aminotransferase: argD.
  L-Homocysteine => L-Methionine. 5-Methyltetrahydrofolate + L-Homocysteine <=> Tetrahydrofolate + L-Methionine (R00946, EC 2.1.1.13). Catalysed by 5-methyltetrahydrofolate--homocysteine methyltransferase: metH (SYNGTI_2474).
  L-Threonine => 2-Oxobutanoate. L-Threonine <=> 2-Oxobutanoate + Ammonia (R00996, EC 4.3.1.19). Catalysed by threonine dehydratase: ilvA (SYNGTI_0832).
  L-Methionine => S-Adenosyl-L-methionine. Orthophosphate + Diphosphate + S-Adenosyl-L-methionine <=> ATP + L-Methionine + H2O (R00177, EC 2.5.1.6). Catalysed by S-adenosylmethionine synthetase: metX (SYNGTI_0311).
  3-Phospho-D-glycerate <=> 3-Phosphonooxypyruvate. 3-Phospho-D-glycerate + NAD+ <=> 3-Phosphonooxypyruvate + NADH + H+ (R01513, EC 1.1.1.95). Catalysed by D-3-phosphoglycerate dehydrogenase / 2-oxoglutarate reductase: serA (SYNGTI_1302).
  3-(4-Hydroxyphenyl)pyruvate => L-Tyrosine. L-Tyrosine + 2-Oxoglutarate <=> 3-(4-Hydroxyphenyl)pyruvate + L-Glutamate (R00734, EC 2.6.1.1, 2.6.1.9). Catalysed by aspartate aminotransferase: aspC; histidinol-phosphate aminotransferase: hisC.
  L-Arogenate => L-Phenylalanine. L-Arogenate <=> L-Phenylalanine + H2O + CO2 (R00691, EC 4.2.1.51). Catalysed by prephenate dehydratase: pheA.
  D-Ribose 5-phosphate => 5-Phospho-alpha-D-ribose 1-diphosphate. ATP + D-Ribose 5-phosphate <=> AMP + 5-Phospho-alpha-D-ribose 1-diphosphate (R01049, EC 2.7.6.1). Catalysed by ribose-phosphate pyrophosphokinase: prsA (SYNGTI_2641).
  3-Methyl-2-oxobutanoic acid => alpha-Isopropylmalate. alpha-Isopropylmalate + CoA <=> Acetyl-CoA + 3-Methyl-2-oxobutanoic acid + H2O (R01213, EC 2.3.3.13). Catalysed by 2-isopropylmalate synthase: leuA (SYNGTI_1788), leuA (SYNGTI_2115).
  alpha-Isopropylmalate => (2R,3S)-3-Isopropylmalate. (2R,3S)-3-Isopropylmalate <=> alpha-Isopropylmalate (R10170, EC 4.2.1.33). Catalysed by 3-isopropylmalate/(R)-2-methylmalate dehydratase large subunit: leuC; 3-isopropylmalate/(R)-2-methylmalate dehydratase small subunit: leuD.
  (2R,3S)-3-Isopropylmalate => 4-Methyl-2-oxopentanoate. (2R,3S)-3-Isopropylmalate + NAD+ <=> 4-Methyl-2-oxopentanoate + CO2 + NADH + H+ (R10052, EC 1.1.1.85). Catalysed by 3-isopropylmalate dehydrogenase: leuB.
  L-Aspartate <=> Oxaloacetate. L-Aspartate + 2-Oxoglutarate <=> Oxaloacetate + L-Glutamate (R00355, EC 2.6.1.1). Catalysed by aspartate aminotransferase: aspC.
  L-Glutamate => L-Glutamine. ATP + L-Glutamate + Ammonia <=> ADP + Orthophosphate + L-Glutamine (R00253, EC 6.3.1.2). Catalysed by glutamine synthetase: glnA (SYNGTI_0479), glnN (SYNGTI_1938).
  L-Glutamine => L-Glutamate. 2 L-Glutamate + NADP+ <=> L-Glutamine + 2-Oxoglutarate + NADPH + H+ (R00114, EC 1.4.1.13). Catalysed by glutamate synthase (NADPH) small chain: gltD (SYNGTI_0201).
  Glycine <=> L-Serine. 5,10-Methylenetetrahydrofolate + Glycine + H2O <=> Tetrahydrofolate + L-Serine (R00945, EC 2.1.2.1). Catalysed by glycine hydroxymethyltransferase: gylA (SYNGTI_0549).
  L-Serine => Pyruvate. L-Serine <=> Pyruvate + Ammonia (R00220, EC 4.3.1.19). Catalysed by threonine dehydratase: ilvA.
  (S)-1-Pyrroline-5-carboxylate => L-Proline. L-Proline + NAD+ <=> (S)-1-Pyrroline-5-carboxylate + NADH + H+ (R01248, EC 1.5.1.2). Catalysed by pyrroline-5-carboxylate reductase: proC.
  O-Phospho-L-serine => L-Cysteine. O-Phospho-L-serine + Hydrogen sulfide <=> L-Cysteine + Orthophosphate (R07274, EC 2.5.1.47). Catalysed by cysteine synthase: cysM, cysK.
  L-Histidinol => L-Histidine. L-Histidinol + 2 NAD+ + H2O <=> L-Histidine + 2 NADH + 2 H+ (R01158, EC 1.1.1.23). Catalysed by histidinol dehydrogenase: hisD.
  L-Leucine <=> 4-Methyl-2-oxopentanoate. L-Leucine + 2-Oxoglutarate <=> 4-Methyl-2-oxopentanoate + L-Glutamate (R01090, EC 2.6.1.42). Catalysed by branched-chain amino acid aminotransferase: ilvE.

[Modules complete in this genome]
  Lysine biosynthesis, DAP aminotransferase pathway, aspartate => lysine (M00527)
  Valine/isoleucine biosynthesis, pyruvate => valine / 2-oxobutanoate => isoleucine (M00019)
  Cysteine biosynthesis, serine => cysteine (M00021)
  Tryptophan biosynthesis, chorismate => tryptophan (M00023)
  Ornithine biosynthesis, glutamate => ornithine (M00028)
  Citrate cycle, first carbon oxidation, oxaloacetate => 2-oxoglutarate (M00010)
  Glycolysis, core module involving three-carbon compounds (M00002)
  PRPP biosynthesis, ribose-5P => PRPP (M00005)
  Pentose phosphate pathway, non-oxidative phase, fructose-6P => ribose-5P (M00007)
  Proline biosynthesis, glutamate => proline (M00015)
  Threonine biosynthesis, aspartate => homoserine => threonine (M00018)
  Isoleucine biosynthesis, threonine => 2-oxobutanoate => isoleucine (M00570)
  Leucine biosynthesis, 2-oxoisovalerate => 2-oxoisocaproate (M00432)
  Arginine biosynthesis, ornithine => arginine (M00844)
